AGORA2 Escherichia coli O157 H7 str FRIK966: Arginine and proline metabolism
Organism: Escherichia coli O157 H7 str FRIK966
35 reactions and 34 genes.

reaction | equation | compartment | EC | gene rule | PMID
5DOAN: 5-deoxyadenosine nuclosidase | 5-Deoxyadenosine + H2O -> 5-deoxyribose + Adenine | cytosol | - | - | -
ACOTA: acetylornithine transaminase | N(2)-acetyl-L-ornithine + 2-Oxoglutarate <-> 2-acetamido-5-oxopentanoate + L-glutamate | cytosol | 2.6.1.11 | 570506.3.2698_7.peg | -
GLU5K: glutamate 5-kinase | ATP + L-glutamate -> ADP + L-Glutamate 5-phosphate | cytosol | 2.7.2.11 | 570506.3.1743.peg | -
G5SDr: Glutamate-5-semialdehyde dehydrogenase, reversible | L-Glutamate 5-phosphate + H+ + NADPH <-> L-Glutamate 5-semialdehyde + NADP+ + phosphate | cytosol | 1.2.1.41 | MBRIEC_RS0108745 | -
ORNTAC: ornithine transacetylase | N(2)-acetyl-L-ornithine + L-glutamate <-> N-acetyl-L-glutamate(2-) + Ornithine | cytosol | 2.3.1.35 | 570506.3.2699.peg | -
ACGK: acetylglutamate kinase | N-acetyl-L-glutamate(2-) + ATP -> N-acetyl-L-gamma-glutamyl phosphate(3-) + ADP | cytosol | 2.7.2.8 | MBRIEC_RS0113465 | -
ADMDC: Adenosylmethionine Decarboxylase | S-Adenosyl-L-methionine + H+ -> S-Adenosylmethioninamine + CO2 | cytosol | 4.1.1.50 | MBRIEC_RS0105630 | -
ALPHNH: allophanate hydrolase | Allophanate + H2O + 3 H+ -> 2 CO2 + 2 Ammonium | cytosol | 3.5.1.54 | MBRIEC_RS0102075 and MBRIEC_RS0102080 | -
AMID: amidase | 4-Guanidinobutanamide + H2O -> 4-Guanidinobutanoate + Ammonium | cytosol | 3.5.1.4 | MBRIEC_RS0108630 | -
AMID2: amidase | H2O + 2-Phenylacetamide -> Ammonium + phenylacetate | cytosol | 3.5.1.4 | MBRIEC_RS0108630 | -
AMID4: amidase | Acetamide + H2O -> Acetate + Ammonium | cytosol | 3.5.1.4 | MBRIEC_RS0108630 | -
AMID5: amidase | Acrylamide + H2O -> acrylate + Ammonium | cytosol | 3.5.1.4 | MBRIEC_RS0108630 | -
ARGDC: arginine decarboxylase | L-arginine + H+ -> agmatinium(2+) + CO2 | cytosol | 4.1.1.19 | MBRIEC_RS0106800 or MBRIEC_RS0111780 | -
AGMT: agmatinase | agmatinium(2+) + H2O -> Putrescine + Urea | cytosol | 3.5.3.11 | MBRIEC_RS0111790 | -
PTRCTA: Putrescine Transaminase | 2-Oxoglutarate + Putrescine -> 4-Aminobutanal + L-glutamate | cytosol | 2.6.1.29 | MBRIEC_RS0103910 | -
UREA: urease | H2O + 2 H+ + Urea -> CO2 + 2 Ammonium | cytosol | 3.5.1.5 | (MBRIEC_RS0102565 and MBRIEC_RS0102560 and unknown gene) or (MBRIEC_RS0102990 and MBRIEC_RS0103000 and MBRIEC_RS0102555 and MBRIEC_RS0102995) | -
AST: Arginine succinyltransferase | L-arginine + Succinyl-CoA -> CoA + H+ + N2-Succinyl-L-arginine | cytosol | 2.3.1.109 | MBRIEC_RS0119990 | -
SADH: Succinylarginine dihydrolase | 2 H2O + 2 H+ + N2-Succinyl-L-arginine -> CO2 + 2 Ammonium + N2-Succinyl-L-ornithine | cytosol | 2.6.1.69 | MBRIEC_RS0119980 | -
SOTA: Succinylornithine transaminase | 2-Oxoglutarate + N2-Succinyl-L-ornithine -> L-glutamate + N2-Succinyl-L-glutamate 5-semialdehyde | cytosol | 2.6.1.81 | MBRIEC_RS0119995 | -
SGSAD: Succinylglutamic semialdehyde dehydrogenase | H2O + NAD+ + N2-Succinyl-L-glutamate 5-semialdehyde -> 2 H+ + NADH + N2-Succinyl-L-glutamate | cytosol | 1.2.1.71 | MBRIEC_RS0119985 | -
SGDS: Succinylglutamate desuccinylase | H2O + N2-Succinyl-L-glutamate -> L-glutamate + Succinate | cytosol | 3.5.1.96 | MBRIEC_RS0119975 | -
CBMK: Carbamate kinase | ATP + CO2 + Ammonium -> ADP + Carbamoyl phosphate + 2 H+ | cytosol | - | MBRIEC_RS0118080 or MBRIEC_RS0109360 | -
EHGLAT: L-Erythro-4-Hydroxyglutamate:2-Oxoglutarate Aminotransferase | 2-Oxoglutarate + erythro-4-hydroxy-L-glutamate(1-) -> 4-hydroxy-2-oxoglutarate(2-) + L-glutamate | cytosol | 2.6.1.1 | MBRIEC_RS0110080 | -
DDPGA: 2-dehydro-3-deoxy-phosphogluconate aldolase | 4-hydroxy-2-oxoglutarate(2-) <-> glyoxylate + Pyruvate | cytosol | 4.1.2.14 | MBRIEC_RS0120530 and MBRIEC_RS0120530 | -
GGGABADr: gamma-glutamyl-gamma aminobutyric acid dehydrogenase | gamma-glutamyl-gamma-butyraldehyde + H2O + NADP+ <-> gamma-glutamyl-gamma aminobutyric acid + 2 H+ + NADPH | cytosol | 1.2.1.- | MBRIEC_RS0116770 | -
GGGABARr: Gamma-glutamyl-gamma aminobutyric acid dehydrogenase, NAD | gamma-glutamyl-gamma-butyraldehyde + H2O + NAD+ <-> gamma-glutamyl-gamma aminobutyric acid + 2 H+ + NADH | cytosol | 1.2.1.- | MBRIEC_RS0116770 | -
MTAN: methylthioadenosine nucleosidase | 5-Methylthioadenosine + H2O -> 5-Methylthio-D-ribose + Adenine | cytosol | 3.2.2.16 | MBRIEC_RS0105830 and MBRIEC_RS0105830 | -
P5CRyr: L-ProlineNADP+ 5-oxidoreductase | NADP+ + L-proline <-> 1-Pyrroline-5-carboxylate + 2 H+ + NADPH | cytosol | 1.5.1.2 | MBRIEC_RS0109685 | -
PRO1x: L-ProlineNAD+ 5-Oxidoreductase | NAD+ + L-proline -> 1-Pyrroline-5-carboxylate + 2 H+ + NADH | cytosol | 1.5.1.2, 1.5.99.8 | MBRIEC_RS0109685 | -
PROD2: Proline Dehydrogenase | FAD + L-proline -> 1-Pyrroline-5-carboxylate + FADH2 + H+ | cytosol | 1.5.-.-, 1.5.99.8 | MBRIEC_RS0108025 | -
PROD3: Proline dehydrogenase (trans-4-Hydroxy-L-proline) | trans-4-hydroxy-L-proline + FAD <-> L-1-Pyrroline-3-hydroxy-5-carboxylate + FADH2 + H+ | cytosol | 1.5.99.8 | MBRIEC_RS0108025 | -
GSPMDA: Glutathionylspermidine amidase | Glutathionylspermidine + H2O -> Reduced glutathione + Spermidine | cytosol | 3.5.1.78 | MBRIEC_RS0103515 | -
GSPMDS: Glutathionylspermidine synthetase | ATP + Reduced glutathione + Spermidine -> ADP + Glutathionylspermidine + H+ + phosphate | cytosol | 6.3.1.8 | MBRIEC_RS0103515 | -
SPMDAT1: Spermidine acetyltransferase | Acetyl-CoA + Spermidine -> N(1)-acetylspermidinium(2+) + CoA + H+ | cytosol | 2.3.1.57 | MBRIEC_RS0121075 | -
SPMDAT2: Spermidine acetyltransferase (N8) | Acetyl-CoA + Spermidine -> CoA + H+ + N(8)-acetylspermidinium(2+) | cytosol | 2.3.1.57, 2.6.1.29 | MBRIEC_RS0121075 | -

Genes: MBRIEC_RS0113465, 570506.3.2698_7.peg, MBRIEC_RS0105630, MBRIEC_RS0111790, MBRIEC_RS0102075, MBRIEC_RS0102080, MBRIEC_RS0108630, MBRIEC_RS0106800, MBRIEC_RS0111780, MBRIEC_RS0119990, MBRIEC_RS0118080, MBRIEC_RS0109360, MBRIEC_RS0120530, MBRIEC_RS0110080, MBRIEC_RS0108745, MBRIEC_RS0116770, 570506.3.1743.peg, MBRIEC_RS0103515, MBRIEC_RS0105830, 570506.3.2699.peg, MBRIEC_RS0109685, MBRIEC_RS0108025, MBRIEC_RS0103910, MBRIEC_RS0119980, MBRIEC_RS0119975, MBRIEC_RS0119985, MBRIEC_RS0119995, MBRIEC_RS0121075, MBRIEC_RS0102565, MBRIEC_RS0102560, MBRIEC_RS0102990, MBRIEC_RS0103000, MBRIEC_RS0102555, MBRIEC_RS0102995